iJL197 (jclachance/iJL208), a genome-scale metabolic model of an organism or community that the file does not name: subsystems with one or two reactions

Biomass and maintenance functions
- ATP + H2O => ADP + H+ + Phosphate in the cytosol. ATP maintenance requirement (EC 3.6.1.15, 3.6.1.3, 3.6.1.5), no gene assigned.

Energy Metabolism
- ADP [cytosol] + 4 H+ [extracellular space] + Phosphate [cytosol] <=> ATP [cytosol] + H2O [cytosol] + 3 H+ [cytosol]. ATP synthase (four protons for one ATP) (EC 3.6.3.14), encoded by atpA and atpG and Mfl115 and Mfl116 and atpF and atpE and atpB and atpH.

Sulfur Metabolism
- L-Cysteine <=> L-Alanine + Sulfur in the cytosol. Cysteine desulfurase, encoded by Mfl248.